Hyphomicrobium-nitrativorans (paromita98/RECONSTRUCTION-OF-GENOME-SCALE-METABOLIC-MODEL): methylaspartate cycle
Organism: Hyphomicrobium nitrativorans
33 reactions and 17 genes.

reaction | equation | compartment | EC | gene rule | PMID
L-Glutamate:NAD+ oxidoreductase (deaminating) | H2O + NAD + L-Glutamate ⇌ H+ + NH3 + NADH + 2-Oxoglutarate | cytosol | 1.4.1.3 | - | -
(S)-malate:NAD+ oxidoreductase | NAD + L-Malate ⇌ H+ + NADH + Oxaloacetate | cytosol | 1.1.1.37 | NC_022997_1_500410_501351 | -
acetyl-CoA:oxaloacetate C-acetyltransferase (thioester-hydrolysing) | H2O + Acetyl-CoA + Oxaloacetate → H+ + CoA + Citrate | cytosol | 2.3.3.3, 2.3.3.16, 2.3.3.1, 4.1.3.7 | - | -
citrate hydroxymutase | Citrate ⇌ Isocitrate | cytosol | 4.2.1.3, 4.2.1.4 | - | -
Isocitrate:NADP+ oxidoreductase (decarboxylating) | NADP + Isocitrate → CO2 + 2-Oxoglutarate + NADPH | cytosol | 1.1.1.42 | NC_022997_1_2441392_2442591 | -
Isocitrate:NADP+ oxidoreductase (decarboxylating) | NADP + Isocitrate ⇌ H+ + NADPH + Oxalosuccinate | cytosol | 1.1.1.42 | NC_022997_1_2441392_2442591 | -
oxalosuccinate carboxy-lyase (2-oxoglutarate-forming) | H+ + Oxalosuccinate → CO2 + 2-Oxoglutarate | cytosol | 1.1.1.42 | NC_022997_1_2441392_2442591 | -
Isocitrate:NADP+ oxidoreductase | NADP + D-threo-Isocitric acid ⇌ H+ + NADPH + Oxalosuccinate | cytosol | 1.1.1.42 | NC_022997_1_2441392_2442591 | -
Isocitrate:NADP+ oxidoreductase | NADP + D-erythro-Isocitric acid ⇌ H+ + NADPH + Oxalosuccinate | cytosol | 1.1.1.42 | NC_022997_1_2441392_2442591 | -
isocitrate hydro-lyase (cis-aconitate-forming) | Isocitrate ⇌ H2O + cis-Aconitate | cytosol | 4.2.1.3, 4.2.1.4 | - | -
citrate hydro-lyase (cis-aconitate-forming) | Citrate ⇌ H2O + cis-Aconitate | cytosol | 4.2.1.3, 4.2.1.4 | - | -
isocitrate hydro-lyase (cis-aconitate-forming) | D-threo-Isocitric acid ⇌ H2O + cis-Aconitate | cytosol | 4.2.1.3, 4.2.1.4 | - | -
isocitrate hydro-lyase (cis-aconitate-forming) | D-erythro-Isocitric acid ⇌ H2O + cis-Aconitate | cytosol | 4.2.1.3, 4.2.1.4 | - | -
citrate hydroxymutase | Citrate ⇌ D-threo-Isocitric acid | cytosol | 4.2.1.3, 4.2.1.4 | - | -
Isocitrate:NADP+ oxidoreductase (decarboxylating) | NADP + D-threo-Isocitric acid → CO2 + 2-Oxoglutarate + NADPH | cytosol | 1.1.1.42 | NC_022997_1_2441392_2442591 | -
citrate hydroxymutase | Citrate ⇌ D-erythro-Isocitric acid | cytosol | 4.2.1.3, 4.2.1.4 | - | -
Isocitrate:NADP+ oxidoreductase (decarboxylating) | NADP + D-erythro-Isocitric acid → CO2 + 2-Oxoglutarate + NADPH | cytosol | 1.1.1.42 | NC_022997_1_2441392_2442591 | -
(3S)-3-carboxy-3-hydroxypropanoyl-CoA glyoxylate-lyase (acetyl-CoA-forming) | Malyl-CoA ⇌ Glyoxalate + Acetyl-CoA | cytosol | 4.1.3.24 | NC_022997_1_3287331_3288227 | -
L-erythro-3-Methylmalyl-CoA glyoxylate-lyase (propanoyl-CoA-forming) | H+ + Glyoxalate + Propionyl-CoA ⇌ L-erythro-3-Methylmalyl-CoA | cytosol | 4.1.3.24 | NC_022997_1_3287331_3288227 | -
rxn03440 | L-erythro-3-Methylmalyl-CoA ⇌ H2O + Mesaconyl-CoA | cytosol | 4.2.1.148 | NC_022997_1_387817_386774 | -
(R)-Methylmalonyl-CoA CoA-carbonylmutase | L-methylmalonyl-CoA ⇌ Succinyl-CoA | cytosol | 5.4.99.2 | NC_022997_1_3119867_3121738 and (NC_022997_1_3121833_3123974 or NC_022997_1_3638738_3640666) | -
Succinate:CoA ligase (ADP-forming) | ATP + CoA + Succinate ⇌ ADP + Phosphate + Succinyl-CoA | cytosol | 6.2.1.5 | (NC_022997_1_3288383_3289540 or NC_022997_1_501510_502697) and (NC_022997_1_3289574_3290452 or NC_022997_1_502752_503645) | -
(S)-malate hydro-lyase (fumarate-forming) | L-Malate ⇌ H2O + Fumarate | cytosol | 4.2.1.2 | NC_022997_1_3262316_3260946 | -
fumarate reductase | Fumarate + Menaquinol 8 → Succinate + Menaquinone 8 | cytosol | 1.3.5.1 | NC_022997_1_384419_382635 or NC_022997_1_496259_496945 | -
fumarate reductase complex (i.e. FRD, involved in anaerobic respiration, repressed in aerobic respiration) | Succinate + Ubiquinone-8 → Fumarate + Ubiquinol-8 | cytosol | 1.3.5.1 | NC_022997_1_384419_382635 or NC_022997_1_496259_496945 | -
fumarate reductase | Fumarate + 2-Demethylmenaquinol 8 → Succinate + 2-Demethylmenaquinone 8 | cytosol | 1.3.5.1 | NC_022997_1_384419_382635 or NC_022997_1_496259_496945 | -
Succinic dehydrogenase | Succinate + Ubiquinone-6 → Fumarate + Ubiquinol-6 | cytosol | 1.3.5.1 | NC_022997_1_384419_382635 or NC_022997_1_496259_496945 | -
succinate dehydrogenase (menaquinol 7:0 proton) | Fumarate [cytosol] + mql7 [extracellular space] ⇌ Succinate [cytosol] + Menaquinone 7 [extracellular space] | several | 1.3.5.1 | NC_022997_1_384419_382635 or NC_022997_1_496259_496945 | -
succinate dehydrogenase (methylmenaquinol 7: 0proton) | Fumarate [cytosol] + methymenaquinol 7 [extracellular space] → Succinate [cytosol] + methylmenaquinone 7 [extracellular space] | several | 1.3.5.1 | NC_022997_1_384419_382635 or NC_022997_1_496259_496945 | -
Propanoyl-CoA:carbon-dioxide ligase (ADP-forming) | ATP + H2CO3 + Propionyl-CoA → H+ + ADP + Phosphate + D-methylmalonyl-CoA | cytosol | 6.4.1.3 | NC_022997_1_1811331_1813340 and NC_022997_1_221908_220376 | -
Methylmalonyl-CoA epimerase | L-methylmalonyl-CoA ⇌ D-methylmalonyl-CoA | cytosol | 5.1.99.1 | NC_022997_1_3320912_3320514 | -
Itaconate:CoA ligase (ADP-forming) | H+ + ATP + CoA + Itaconate ⇌ ADP + Phosphate + Itaconyl-CoA | cytosol | 6.2.1.5 | (NC_022997_1_3288383_3289540 or NC_022997_1_501510_502697) and (NC_022997_1_3289574_3290452 or NC_022997_1_502752_503645) | -
butanoyl-CoA:carbon-dioxide ligase (ADP-forming) | 4 H+ + ATP + H2CO3 + Butyryl-CoA → ADP + Phosphate + Ethylmalonyl-CoA | cytosol | 6.4.1.3 | NC_022997_1_1811331_1813340 and NC_022997_1_221908_220376 | -

Genes: NC_022997_1_2441392_2442591, NC_022997_1_500410_501351, NC_022997_1_3288383_3289540, NC_022997_1_501510_502697, NC_022997_1_3289574_3290452, NC_022997_1_502752_503645, NC_022997_1_3287331_3288227, NC_022997_1_3119867_3121738, NC_022997_1_3121833_3123974, NC_022997_1_3638738_3640666, NC_022997_1_3262316_3260946, NC_022997_1_1811331_1813340, NC_022997_1_221908_220376, NC_022997_1_3320912_3320514, NC_022997_1_387817_386774, NC_022997_1_384419_382635, NC_022997_1_496259_496945